TCA cycle VII (acetate-producers) in Faecalibacterium taiwanense
Subsystem of faecalibacterium_taiwanense (brovolia/bacmodel), a genome-scale metabolic model of Faecalibacterium taiwanense. It holds 22 reactions and 3 genes.

reaction | equation | compartment | EC | gene rule | PMID
rxn00973_c0: citrate hydroxymutase | Citrate <-> Isocitrate | cytosol | 4.2.1.3 | scaffold2_size492260_434 | -
rxn00198_c0: Isocitrate:NADP+ oxidoreductase (decarboxylating) | NADP + Isocitrate -> CO2 + NADPH + 2-Oxoglutarate | cytosol | 1.1.1.42 | scaffold4_size319973_2 | -
rxn01387_c0: Isocitrate:NADP+ oxidoreductase (decarboxylating) | NADP + Isocitrate <-> H+ + NADPH + Oxalosuccinate | cytosol | 1.1.1.42 | scaffold4_size319973_2 | -
rxn00199_c0: oxalosuccinate carboxy-lyase (2-oxoglutarate-forming) | H+ + Oxalosuccinate -> CO2 + 2-Oxoglutarate | cytosol | 1.1.1.42 | scaffold4_size319973_2 | -
rxn15278_c0: Isocitrate:NADP+ oxidoreductase | NADP + D-threo-Isocitric acid <-> H+ + NADPH + Oxalosuccinate | cytosol | 1.1.1.42 | scaffold4_size319973_2 | -
rxn15279_c0: Isocitrate:NADP+ oxidoreductase | NADP + D-erythro-Isocitric acid <-> H+ + NADPH + Oxalosuccinate | cytosol | 1.1.1.42 | scaffold4_size319973_2 | -
rxn01388_c0: isocitrate hydro-lyase (cis-aconitate-forming) | Isocitrate <-> H2O + cis-Aconitate | cytosol | 4.2.1.3 | scaffold2_size492260_434 | -
rxn00974_c0: citrate hydro-lyase (cis-aconitate-forming) | Citrate <-> H2O + cis-Aconitate | cytosol | 4.2.1.3 | scaffold2_size492260_434 | -
rxn15280_c0: isocitrate hydro-lyase (cis-aconitate-forming) | D-threo-Isocitric acid <-> H2O + cis-Aconitate | cytosol | 4.2.1.3 | scaffold2_size492260_434 | -
rxn15281_c0: isocitrate hydro-lyase (cis-aconitate-forming) | D-erythro-Isocitric acid <-> H2O + cis-Aconitate | cytosol | 4.2.1.3 | scaffold2_size492260_434 | -
rxn15171_c0: citrate hydroxymutase | Citrate <-> D-threo-Isocitric acid | cytosol | 4.2.1.3 | scaffold2_size492260_434 | -
rxn15022_c0: Isocitrate:NADP+ oxidoreductase (decarboxylating) | NADP + D-threo-Isocitric acid -> CO2 + NADPH + 2-Oxoglutarate | cytosol | 1.1.1.42 | scaffold4_size319973_2 | -
rxn15172_c0: citrate hydroxymutase | Citrate <-> D-erythro-Isocitric acid | cytosol | 4.2.1.3 | scaffold2_size492260_434 | -
rxn15023_c0: Isocitrate:NADP+ oxidoreductase (decarboxylating) | NADP + D-erythro-Isocitric acid -> CO2 + NADPH + 2-Oxoglutarate | cytosol | 1.1.1.42 | scaffold4_size319973_2 | -
rxn08527_c0: fumarate reductase | Fumarate + Menaquinol 8 -> Succinate + Menaquinone 8 | cytosol | 1.3.5.1 | - | -
rxn09272_c0: fumarate reductase complex (i.e. FRD, involved in anaerobic respiration, repressed in aerobic respiration) | Succinate + Ubiquinone-8 -> Fumarate + Ubiquinol-8 | cytosol | 1.3.5.1 | - | -
rxn08528_c0: fumarate reductase | Fumarate + 2-Demethylmenaquinol 8 -> Succinate + 2-Demethylmenaquinone 8 | cytosol | 1.3.5.1 | - | -
rxn09417_c0: Succinic dehydrogenase | Succinate + Ubiquinone-6 -> Fumarate + Ubiquinol-6 | cytosol | 1.3.5.1 | - | -
rxn10619_c0: fumarate reductase | Fumarate + Menaquinol6 -> Succinate + Menaquinone6 | cytosol | 1.3.5.1 | - | -
rxn13706_c0: succinate dehydrogenase (menaquinol 7:0 proton) | Fumarate [cytosol] + mql7 [extracellular space] <-> Succinate [cytosol] + Menaquinone 7 [extracellular space] | several | 1.3.5.1 | - | -
rxn25164_c0: RXN-8807 | Acetyl-CoA + Succinate <-> Acetate + Succinyl-CoA | cytosol | 2.8.3.18 | scaffold2_size492260_284 | -
rxn13707_c0: succinate dehydrogenase (methylmenaquinol 7: 0proton) | Fumarate [cytosol] + methymenaquinol 7 [extracellular space] -> Succinate [cytosol] + methylmenaquinone 7 [extracellular space] | several | 1.3.5.1 | - | -